AGORA2 Klebsiella pneumoniae subsp pneumoniae KPNIH4: Glycolysis/gluconeogenesis
Organism: Klebsiella pneumoniae subsp pneumoniae KPNIH4
37 reactions and 96 genes.
Reactions are grouped by the subsystem they have in other AGORA2 strains.

reaction | equation | compartment | EC | gene rule | PMID
6-phospho-beta-glucosidase | H2O + Salicin 6-phosphate => 2-(Hydroxymethyl)phenol + D-Glucose 6-phosphate | cytoplasm | 3.2.1.86 | KPNIH4_RS05200 or KPNIH4_RS26740 or WP_002901977.1 or WP_002914970.1 or WP_002914881.1 or KPNIH4_RS04975 or WP_002916322.1 or WP_002912837.1 or KPNIH4_RS08550 or WP_002913829.1 or KPNIH4_RS09290 or WP_002886908.1 or KPNIH4_RS15780 or WP_004148093.1 or WP_002895865.1 or KPNIH4_RS14330 | -
alpha-D-Glucose 6-phosphate ketol-isomerase | D-Glucose 6-phosphate <=> beta-D-glucose 6-phosphate | cytoplasm | 5.3.1.9 | WP_002884631.1 or KPNIH4_RS14655 | -
beta-D-Glucose 6-phosphate ketol-isomerase | beta-D-glucose 6-phosphate <=> D-Fructose 6-phosphate | cytoplasm | 5.3.1.9 | KPNIH4_RS14655 or WP_002884631.1 | -
Phosphofructokinase | ATP + D-Fructose 6-phosphate => ADP + D-Fructose 1,6-bisphosphate + H+ | cytoplasm | 2.7.1.11 | 1087443.3.1007_23.peg or 1087443.3.3155_22.peg or 1087443.3.3186_22.peg | -
Fructose-Bisphosphate Aldolase | D-Fructose 1,6-bisphosphate <=> Dihydroxyacetone phosphate + Glyceraldehyde 3-phosphate | cytoplasm | 4.1.2.13 | 1087443.3.208_4.peg or 1087443.3.2731_5.peg or 1087443.3.727_5.peg | -
Triose-Phosphate Isomerase | Dihydroxyacetone phosphate <=> Glyceraldehyde 3-phosphate | cytoplasm | 5.3.1.1 | 1087443.3.4035_45.peg | -
Glyceraldehyde-3-Phosphate Dehydrogenase | Glyceraldehyde 3-phosphate + NAD+ + phosphate <=> 3-Phospho-D-glyceroyl phosphate + H+ + NADH | cytoplasm | 1.2.1.12, 1.2.1.59 | - | -
Acylphosphatase | 3-Phospho-D-glyceroyl phosphate + H2O => 3-Phospho-D-glycerate + H+ + phosphate | cytoplasm | 3.6.1.7 | KPNIH4_RS08210 | -
Phosphoglycerate Kinase | 3-Phospho-D-glycerate + ATP <=> 3-Phospho-D-glyceroyl phosphate + ADP | cytoplasm | 2.7.2.3 | 1087443.3.2732_30.peg | -
D-Glyceraldehyde-3-phosphate:NADP+ oxidoreductase(phosphorylating) | Glyceraldehyde 3-phosphate + NADP+ + phosphate <=> 3-Phospho-D-glyceroyl phosphate + H+ + NADPH | cytoplasm | 1.2.1.13, 1.2.1.59 | 1087443.3.4858_12.peg | -
Phosphoglycerate Mutase | D-Glycerate 2-phosphate <=> 3-Phospho-D-glycerate | cytoplasm | 5.4.2.1, 5.4.2.11, 5.4.2.12 | 1087443.3.1906_33.peg or 1087443.3.4159_34.peg or 1087443.3.4663_33.peg | -
Fructose-Bisphosphatase | D-Fructose 1,6-bisphosphate + H2O => D-Fructose 6-phosphate + phosphate | cytoplasm | 3.1.3.11 | 1087443.3.3758_8.peg or 1087443.3.4039_10.peg | -
Glucose-6-Phosphate Isomerase | D-Glucose 6-phosphate <=> D-Fructose 6-phosphate | cytoplasm | 5.3.1.9 | 1087443.3.2644_27.peg | -
Phosphoglucomutase | D-Glucose 1-phosphate <=> D-Glucose 6-phosphate | cytoplasm | 5.4.2.2, 5.4.2.5, 5.4.2.8 | KPNIH4_RS20425 | -
Salicin 6 phosphate glucohydrolase | H2O + Salicin 6-phosphate => 2-(Hydroxymethyl)phenol + beta-D-glucose 6-phosphate | cytoplasm | 3.2.1.86 | KPNIH4_RS25830 or KPNIH4_RS09290 or WP_002913829.1 or KPNIH4_RS08550 or WP_002895865.1 or WP_004148093.1 or KPNIH4_RS14330 or KPNIH4_RS15780 or WP_002886908.1 or WP_002901977.1 or KPNIH4_RS05200 or KPNIH4_RS26740 or WP_002916322.1 or WP_002912837.1 or KPNIH4_RS04975 or WP_002914881.1 or WP_002914970.1 or KPNIH4_RS09290 or WP_002913829.1 or KPNIH4_RS08550 or WP_004148093.1 or WP_002895865.1 or KPNIH4_RS14330 or KPNIH4_RS15780 or WP_002886908.1 or WP_002901977.1 or KPNIH4_RS05200 or KPNIH4_RS26740 or WP_002916322.1 or WP_002912837.1 or KPNIH4_RS04975 or WP_002914881.1 or WP_002914970.1 | -
Arbutin 6-phosphate glucohydrolase | Arbutin 6-phosphate + H2O => D-Glucose 6-phosphate + Hydroquinone | cytoplasm | 3.2.1.86 | WP_002914881.1 or WP_002914970.1 or WP_002916322.1 or WP_002912837.1 or KPNIH4_RS04975 or KPNIH4_RS05200 or KPNIH4_RS26740 or WP_002901977.1 or KPNIH4_RS15780 or WP_002886908.1 or WP_002895865.1 or WP_004148093.1 or KPNIH4_RS14330 or KPNIH4_RS08550 or KPNIH4_RS09290 or WP_002913829.1 | -
Arbutin 6-phosphate glucohydrolase | Arbutin 6-phosphate + H2O => beta-D-glucose 6-phosphate + Hydroquinone | cytoplasm | 3.2.1.86 | KPNIH4_RS25830 or WP_002914881.1 or WP_002914970.1 or WP_002916322.1 or WP_002912837.1 or KPNIH4_RS04975 or KPNIH4_RS26740 or KPNIH4_RS05200 or WP_002901977.1 or KPNIH4_RS15780 or WP_002886908.1 or WP_004148093.1 or WP_002895865.1 or KPNIH4_RS14330 or KPNIH4_RS08550 or KPNIH4_RS09290 or WP_002913829.1 or KPNIH4_RS08550 or KPNIH4_RS09290 or WP_002913829.1 or KPNIH4_RS15780 or WP_002886908.1 or KPNIH4_RS14330 or WP_002895865.1 or WP_004148093.1 or KPNIH4_RS26740 or KPNIH4_RS05200 or WP_002901977.1 or WP_002914881.1 or WP_002914970.1 or WP_002916322.1 or WP_002912837.1 or KPNIH4_RS04975 | -
alcohol dehydrogenase (ethanol) | Ethanol + NAD+ <=> Acetaldehyde + H+ + NADH | cytoplasm | 1.1.1.1, 1.1.1.71 | WP_002886990.1 or WP_002901714.1 or KPNIH4_RS0127815 or WP_004151585.1 or KPNIH4_RS21365 or KPNIH4_RS16680 or WP_002901258.1 or KPNIH4_RS05590 or KPNIH4_RS22560 or WP_004151427.1 or WP_004151164.1 or KPNIH4_RS07930 or KPNIH4_RS15235 or WP_002904422.1 or WP_004151164.1 or KPNIH4_RS22560 or WP_004151427.1 or WP_002904422.1 or KPNIH4_RS15235 or KPNIH4_RS07930 or KPNIH4_RS16680 or WP_004151585.1 or KPNIH4_RS21365 or KPNIH4_RS0127815 or WP_002901714.1 or WP_002886990.1 or KPNIH4_RS05590 or WP_002901258.1 | -
Aldehyde Dehydrogenase (Acetaldehyde, NAD) | Acetaldehyde + H2O + NAD+ => Acetate + 2 H+ + NADH | cytoplasm | 1.2.1.3, 1.2.1.5 | KPNIH4_RS06500 or KPNIH4_RS14190 or WP_002901243.1 or KPNIH4_RS25530 or WP_002915818.1 or WP_004150814.1 or WP_004152003.1 or WP_004151568.1 or WP_004151035.1 or WP_004151779.1 or WP_004151810.1 | -
Acetyl Coenzyme A Synthetase | Acetate + ATP + CoA => Acetyl-CoA + AMP + Diphosphate | cytoplasm | 6.2.1.1 | WP_002885145.1 or KPNIH4_RS14990 | -
pyruvate dehydrogenase (dihydrolipoamide) reversible | S-Acetyldihydrolipoamide + CoA <=> Acetyl-CoA + dihydrolipoamide | cytoplasm | 2.3.1.12 | KPNIH4_RS01845 or KPNIH4_RS07635 | -
pyruvate dehydrogenase (dihydrolipoamide dehydrogenase) | dihydrolipoamide + NAD+ => H+ + lipoamide + NADH | cytoplasm | 1.8.1.4 | KPNIH4_RS07630 or WP_004151782.1 | -
Thiamin diphosphate carboxylase | Acetaldehyde + Thiamine diphosphate <=> Hydroxy ethyl Thiamin diphosphate | cytoplasm | - | KPNIH4_RS27555 or KPNIH4_RS27555 | -
aldehyde dehydrogenase D glyceraldehyde NAD | D-Glyceraldehyde + H2O + NAD+ => D-glycerate + 2 H+ + NADH | cytoplasm | - | WP_004150814.1 or WP_004152003.1 or WP_004151568.1 or WP_004151810.1 or WP_004151779.1 or WP_004151035.1 or KPNIH4_RS14190 or KPNIH4_RS06500 or WP_002901243.1 or KPNIH4_RS25530 or WP_002915818.1 | -
6-phospho-beta-glucosidase | 6-Phospho-beta-D-glucosyl-(1,4)-D-glucose + H2O => D-Glucose 6-phosphate + D-glucose | cytoplasm | 3.2.1.86 | WP_002886908.1 or KPNIH4_RS15780 or KPNIH4_RS14330 or WP_002895865.1 or WP_004148093.1 or KPNIH4_RS08550 or WP_002913829.1 or KPNIH4_RS09290 or WP_002914970.1 or WP_002914881.1 or KPNIH4_RS04975 or WP_002916322.1 or WP_002912837.1 or KPNIH4_RS05200 or KPNIH4_RS26740 or WP_002901977.1 or WP_002914970.1 or WP_002914881.1 or KPNIH4_RS04975 or WP_002912837.1 or WP_002916322.1 or KPNIH4_RS26740 or KPNIH4_RS05200 or WP_002901977.1 or WP_002886908.1 or KPNIH4_RS15780 or WP_002895865.1 or KPNIH4_RS14330 or WP_004148093.1 or KPNIH4_RS08550 or WP_002913829.1 or KPNIH4_RS09290 | -
aldose 1-epimerase (glucose), reversible | beta D-glucose <=> D-glucose | cytoplasm | 5.1.3.3 | KPNIH4_RS04740 or WP_002914015.1 or KPNIH4_RS04725 | -
Hexokinase (D-Glucose:ATP) | ATP + D-glucose => ADP + D-Glucose 6-phosphate + H+ | cytoplasm | 2.7.1.1, 2.7.1.2 | WP_002913377.1 or KPNIH4_RS12035 or KPNIH4_RS27545 | -
Enolase | D-Glycerate 2-phosphate <=> H2O + Phosphoenolpyruvate | cytoplasm | 4.2.1.11 | 1087443.3.297_3.peg | -
Pyruvate Kinase | ADP + H+ + Phosphoenolpyruvate => ATP + Pyruvate | cytoplasm | 2.7.1.40 | 1087443.3.2012_36.peg or 1087443.3.954_36.peg | -
L-Lactate Dehydrogenase | L-lactate + NAD+ <=> H+ + NADH + Pyruvate | cytoplasm | 1.1.1.27 | KPNIH4_RS07220 or KPNIH4_RS16700 or WP_002904491.1 or KPNIH4_RS22840 or WP_002904491.1 or KPNIH4_RS22840 or KPNIH4_RS16700 or KPNIH4_RS07220 | -
phosphoenolpyruvate synthase | ATP + H2O + Pyruvate => AMP + 2 H+ + Phosphoenolpyruvate + phosphate | cytoplasm | 2.7.9.2 | KPNIH4_RS22755 or WP_002909055.1 | -
fructose-1-phosphate kinase | ATP + D-Fructose 1-phosphate => ADP + D-Fructose 1,6-bisphosphate + H+ | cytoplasm | 2.7.1.56 | (unknown gene and (KPNIH4_RS26850 or WP_002912941.1 or WP_002917970.1)) or WP_002895144.1 or KPNIH4_RS04735 | -
Glucose-1-phosphatase, irreversible | D-Glucose 1-phosphate + H2O => D-glucose + phosphate | cytoplasm | - | KPNIH4_RS08320 | -
glucose-1-phosphate adenylyltransferase | ATP + D-Glucose 1-phosphate + H+ => ADP alpha-D-glucoside(2-) + Diphosphate | cytoplasm | 2.7.7.27 | unknown gene and (KPNIH4_RS21000 or WP_004151409.1) | -
ATPD-glucose 6-phosphotransferase | ATP + beta D-glucose => ADP + beta-D-glucose 6-phosphate + H+ | cytoplasm | 2.7.1.1 | KPNIH4_RS27545 or KPNIH4_RS12035 or WP_002913377.1 | -
3-Phospho-D-erythronate hydro-lyase | 3-Phospho-D-erythronate <=> H2O + Phosphoenol-4-deoxy-3-tetrulosonate | cytoplasm | - | WP_004151109.1 or KPNIH4_RS27150 | -
Phosphofructokinase | ATP + D-Tagatose 6-phosphate => ADP + H+ + D-Tagatose 1,6-biphosphate | cytoplasm | 2.7.1.11 | (unknown gene and (KPNIH4_RS26850 or WP_002912941.1 or WP_002917970.1)) or KPNIH4_RS12005 or KPNIH4_RS12160 or WP_002910406.1 or KPNIH4_RS04735 or WP_002895144.1 | -